Nucleotide excision repair - Selenomonas sp. TAMA-11512
KEGG pathway selm03420
Organism: Selenomonas sp. TAMA-11512 (Prokaryotes > Bacteria > other Bacillota > Selenomonas)
Projected from a reference pathway through KEGG orthologs, so not all of it need apply to this organism.
Only part of this genome's gene assignments is listed here.
Class: Genetic Information Processing > Replication and repair

Nucleotide excision repair (NER) is a mechanism to recognize and repair bulky DNA damage caused by compounds, environmental carcinogens, and exposure to UV-light. In humans hereditary defects in the NER pathway are linked to at least three diseases: xeroderma pigmentosum (XP), Cockayne syndrome (CS), and trichothiodystrophy (TTD). The repair of damaged DNA involves at least 30 polypeptides within two different sub-pathways of NER known as transcription-coupled repair (TCR-NER) and global genome repair (GGR-NER). TCR refers to the expedited repair of lesions located in the actively transcribed strand of genes by RNA polymerase II (RNAP II). In GGR-NER the first step of damage recognition involves XPC-hHR23B complex together with XPE complex (in prokaryotes, uvrAB complex). The following steps of GGR-NER and TCR-NER are similar.

## Genes
  ligA (TAMA11512_12520): (GenBank) NAD-dependent DNA ligase LigA [K01972; EC 6.5.1.2]
  polA (TAMA11512_14700): (GenBank) DNA polymerase I [K02335; EC 2.7.7.7]
  pcrA (TAMA11512_12510): (GenBank) DNA helicase PcrA [K03657; EC 5.6.2.4]
  uvrA (TAMA11512_14400): excinuclease ABC subunit A [K03701]
  uvrB (TAMA11512_14410): excinuclease ABC subunit B [K03702]
  uvrC (TAMA11512_07050): excinuclease ABC subunit C [K03703]
  mfd (TAMA11512_14190): (GenBank) transcription-repair coupling factor [K03723; EC 5.6.2.4]
